One subsystem of iCN718 strain model 470.3358, a genome-scale metabolic model of Acinetobacter baumannii strain 470.3358: 6 reactions and 5 genes.

1. 8-amino-7-oxononanoate synthase, EC 2.3.1.47
   L-Alanine + H+ + Pimeloyl-CoA <-> 8-Amino-7-oxononanoate + CO2 + CoA  (cytosol)
   Genes: ABAYE3003

2. Adenosylmethionine-8-amino-7-oxononanoate transaminase, EC 2.6.1.62
   8-Amino-7-oxononanoate + S-Adenosyl-L-methionine <-> S-Adenosyl-4-methylthio-2-oxobutanoate + 7,8-Diaminononanoate  (cytosol)
   Genes: ABAYE3004

3. Dethiobiotin synthase, EC 6.3.3.3
   ATP C10H12N5O13P3 + CO2 + 7,8-Diaminononanoate -> ADP C10H12N5O10P2 + Dethiobiotin + 3 H+ + Phosphate  (cytosol)
   Genes: ABAYE3001

4. Biotin synthase, EC 2.8.1.6
   Dethiobiotin + 2 Sulfur -> Biotin + Hydrogen sulfide  (cytosol)
   Genes: ABAYE2129

5. Biotin acetyl CoA carboxylase ligase, EC 6.2.1.11, 6.3.4.10, 6.3.4.11
   ATP C10H12N5O13P3 + Biotin + H+ -> Biotinyl 5 AMP C20H27N7O9PS + Diphosphate  (cytosol)
   Genes: ABAYE3015

6. BACCL2
   Apo carboxylase + Biotinyl 5 AMP C20H27N7O9PS + Holo carboxylase -> AMP C10H12N5O7P  (cytosol)
   Genes: ABAYE3015

Genes: ABAYE3003, ABAYE3004, ABAYE3001, ABAYE2129, ABAYE3015

Subsystem: Biotin metabolism